One subsystem of target_model_Cluster23_nrps (kaist-sbml/gem), a genome-scale metabolic model of an organism or community that the file does not name: 18 reactions and 25 genes.

1. Alanyl-tRNA synthetase, EC 6.1.1.7
   tRNA(Ala) + L-Alanine + ATP -> L-Alanyl-tRNA(Ala) + AMP + Diphosphate  (cytoplasm)
   Genes: SAP1_RS35300

2. Arginyl-tRNA synthetase, EC 6.1.1.19
   ATP + L-Arginine + tRNA(Arg) -> L-Arginyl-tRNA(Arg) + AMP + Diphosphate  (cytoplasm)
   Genes: SAP1_RS24600

3. Aspartyl-tRNA synthetase, EC 6.1.1.12, 6.1.1.23
   ATP + tRNA(Asp) + L-Aspartate -> L-Aspartyl-tRNA(Asp) + AMP + Diphosphate  (cytoplasm)
   Genes: SAP1_RS22790

4. Cysteinyl-tRNA synthetase, EC 6.1.1.15, 6.1.1.16
   tRNA(Cys) + ATP + L-Cysteine -> L-Cysteinyl-tRNA(Cys) + AMP + Diphosphate  (cytoplasm)
   Genes: SAP1_RS20555 or SAP1_RS34245

5. Glycyl-tRNA synthetase, EC 6.1.1.14
   ATP + tRNA(Gly) + Glycine -> Glycyl-tRNA(Gly) + AMP + Diphosphate  (cytoplasm)
   Genes: SAP1_RS29155

6. Histidyl-tRNA synthetase, EC 6.1.1.21
   L-Histidine + tRNA(His) + ATP -> L-Histidyl-tRNA(His) + AMP + Diphosphate  (cytoplasm)
   Genes: SAP1_RS35270

7. Isoleucyl-tRNA synthetase, EC 6.1.1.5
   tRNA(Ile) + L-Isoleucine + ATP -> L-Isoleucyl-tRNA(Ile) + AMP + Diphosphate  (cytoplasm)
   Genes: SAP1_RS31640

8. Leucyl-tRNA synthetase, EC 6.1.1.4
   L-Leucine + tRNA(Leu) + ATP -> AMP + Diphosphate + L-Leucyl-tRNA(Leu)  (cytoplasm)
   Genes: SAP1_RS28405

9. Lysyl-tRNA synthetase, EC 6.1.1.6
   L-Lysine + tRNA(Lys) + ATP -> L-Lysine-tRNA (Lys) + AMP + Diphosphate  (cytoplasm)
   Genes: SAP1_RS24605 or SAP1_RS31135 or SAP1_RS37570 or SAP1_RS24210

10. Methionyl-tRNA synthetase, EC 6.1.1.10
   tRNA(Met) + L-Methionine + ATP -> L-Methionyl-tRNA (Met) + AMP + Diphosphate  (cytoplasm)
   Genes: SAP1_RS22835

11. Methionyl-tRNA formyltransferase, EC 2.1.2.9
   L-Methionyl-tRNA (Met) + 10-Formyltetrahydrofolate -> H+ + N-Formylmethionyl-tRNA + 5,6,7,8-Tetrahydrofolate  (cytoplasm)
   Genes: SAP1_RS35440

12. Phenylalanyl-tRNA synthetase, EC 6.1.1.20
   tRNA(Phe) + L-Phenylalanine + ATP -> AMP + Diphosphate + L-Phenylalanyl-tRNA(Phe)  (cytoplasm)
   Genes: SAP1_RS34725 and SAP1_RS34720

13. Prolyl-tRNA synthetase, EC 6.1.1.15
   tRNA(Pro) + L-Proline + ATP -> L-Prolyl-tRNA(Pro) + AMP + Diphosphate  (cytoplasm)
   Genes: SAP1_RS13385

14. Seryl-tRNA synthetase, EC 6.1.1.11
   tRNA(Ser) + ATP + L-Serine -> AMP + L-Seryl-tRNA(Ser) + Diphosphate  (cytoplasm)
   Genes: SAP1_RS22020 or SAP1_RS12035

15. Threonyl-tRNA synthetase, EC 6.1.1.3
   tRNA(Thr) + ATP + L-Threonine -> AMP + Diphosphate + L-Threonyl-tRNA(Thr)  (cytoplasm)
   Genes: SAP1_RS35155

16. Tryptophanyl-tRNA synthetase, EC 6.1.1.2
   tRNA(Trp) + L-Tryptophan + ATP -> AMP + Diphosphate + L-Tryptophanyl-tRNA(Trp)  (cytoplasm)
   Genes: SAP1_RS17740 or SAP1_RS24470

17. tyrosyl-tRNA synthetase, EC 6.1.1.1
   ATP + tRNA(Tyr) + L-Tyrosine -> AMP + Diphosphate + L-Tyrosyl-tRNA(Tyr)  (cytoplasm)
   Genes: SAP1_RS33295

18. Valyl-tRNA synthetase, EC 6.1.1.9
   L-Valine + tRNA(Val) + ATP -> L-Valyl-tRNA(Val) + AMP + Diphosphate  (cytoplasm)
   Genes: SAP1_RS28205 or SAP1_RS31640

Genes: SAP1_RS35300, SAP1_RS24600, SAP1_RS22790, SAP1_RS20555, SAP1_RS34245, SAP1_RS35440, SAP1_RS29155, SAP1_RS35270, SAP1_RS31640, SAP1_RS28405, SAP1_RS24605, SAP1_RS31135, SAP1_RS37570, SAP1_RS24210, SAP1_RS22835, SAP1_RS34725, SAP1_RS34720, SAP1_RS13385, SAP1_RS22020, SAP1_RS12035, SAP1_RS35155, SAP1_RS17740, SAP1_RS24470, SAP1_RS33295, SAP1_RS28205

Subsystem: tRNA Charging